Pyrimidine synthesis in Salmonella enterica subsp enterica serovar Agona str 11 A 05
Subsystem of AGORA2 Salmonella enterica subsp enterica serovar Agona str 11 A 05, a genome-scale metabolic model of Salmonella enterica subsp enterica serovar Agona str 11 A 05, version 2.01. It holds 23 reactions and 21 genes.

reaction | equation | compartment | EC | gene rule | PMID
CBPS: Carbamoyl-Phosphate Synthase (Glutamine-Hydrolysing) | 2 ATP + L-glutamine + H2O + Bicarbonate => 2 ADP + Carbamoyl phosphate + L-glutamate + 2 H+ + phosphate | cytosol | 6.3.5.5 | 1265643.3.951_4.peg or 1265643.3.952_1.peg | -
ASPCT: aspartate carbamoyltransferase | L-aspartate + Carbamoyl phosphate => N-Carbamoyl-L-aspartate + H+ + phosphate | cytosol | 2.1.3.2 | 1265643.3.1248_5.peg | -
DHORTS: Dihydroorotase | (S)-dihydroorotate + H2O <=> N-Carbamoyl-L-aspartate + H+ | cytosol | 3.5.2.3 | 1265643.3.2107_6.peg | -
CTPS2: CTP Synthase (Glutamine) | ATP + L-glutamine + H2O + UTP => ADP + CTP + L-glutamate + 2 H+ + phosphate | cytosol | 6.3.4.2 | 1265643.3.282_19.peg | -
DHORD2: dihydoorotic acid dehydrogenase (quinone8) | (S)-dihydroorotate + Ubiquinone-8 => Orotate + Ubiquinol-8 | cytosol | 1.3.5.2 | 1265643.3.3417_12.peg | -
OROTPT: Orotidine-5-phosphate pyrophosphate phosphoribosyltransferase | Orotate + 5-Phospho-alpha-D-ribose 1-diphosphate => Orotidine 5-phosphate + Diphosphate | cytosol | 2.4.2.10 | 1265643.3.1591_13.peg | -
OMPDC: Orotidine-5-Phosphate Decarboxylase | H+ + Orotidine 5-phosphate => CO2 + UMP | cytosol | 4.1.1.23 | 1265643.3.2990_14.peg | -
DHORD5: dihydroorotic acid (menaquinone-8) | (S)-dihydroorotate + Menaquinone 8 => Menaquinol 8 + Orotate | cytosol | 1.3.5.2 | 1265643.3.3417_12.peg | -
URIK1: Uridine Kinase (ATP:Uridine) | ATP + Uridine => ADP + H+ + UMP | cytosol | 2.7.1.213, 2.7.1.48 | SA11_RS23855 or WP_000132082.1 or (SA11_RS07945 or WP_000806795.1) | -
URIK10: cytidine kinase (dCTP:Cytidine) | Cytidine + dCTP => CMP + dCDP + H+ | cytosol | 2.7.1.48 | SA11_RS23855 or (WP_000806795.1 or SA11_RS07945) | -
URIK11: cytidine kinase (dUTP:Cytidine) | Cytidine + dUTP => CMP + dUDP + H+ | cytosol | 2.7.1.48 | SA11_RS23855 or (SA11_RS07945 or WP_000806795.1) | -
URIK12: cytidine kinase (dATP:Cytidine) | Cytidine + dATP => CMP + dADP + H+ | cytosol | 2.7.1.48 | SA11_RS23855 or (WP_000806795.1 or SA11_RS07945) | -
URIK13: cytidine kinase (dGTP:Cytidine) | Cytidine + dGTP => CMP + dGDP + H+ | cytosol | 2.7.1.48 | SA11_RS23855 or (SA11_RS07945 or WP_000806795.1) | -
URIK14: cytidine kinase (dTTP:Cytidine) | Cytidine + dTTP => CMP + dTDP + H+ | cytosol | 2.7.1.48 | SA11_RS23855 or (WP_000806795.1 or SA11_RS07945) | -
URIK2: uridine kinase (GTP:Uridine) | GTP + Uridine => GDP + H+ + UMP | cytosol | 2.7.1.48 | SA11_RS23855 or WP_000132082.1 or (SA11_RS07945 or WP_000806795.1) | -
URIK3: uridine kinase (ITP:Uridine) | ITP(3-) + Uridine => H+ + IDP(3-) + UMP | cytosol | 2.7.1.48 | SA11_RS23855 or WP_000132082.1 or (WP_000806795.1 or SA11_RS07945) | -
URIK4: uridine kinase (UTP:Uridine) | Uridine + UTP => H+ + UDP + UMP | cytosol | 2.7.1.48 | SA11_RS23855 or (SA11_RS07945 or WP_000806795.1) | -
URIK5: uridine kinase (dCTP:Uridine) | dCTP + Uridine => dCDP + H+ + UMP | cytosol | 2.7.1.48 | SA11_RS23855 or (SA11_RS07945 or WP_000806795.1) | -
URIK6: uridine kinase (dUTP:Uridine) | dUTP + Uridine => dUDP + H+ + UMP | cytosol | 2.7.1.48 | SA11_RS23855 or (SA11_RS07945 or WP_000806795.1) | -
URIK7: uridine kinase (dATP:Uridine) | dATP + Uridine => dADP + H+ + UMP | cytosol | 2.7.1.48 | SA11_RS23855 or (SA11_RS07945 or WP_000806795.1) | -
URIK8: uridine kinase (dGTP:Uridine) | dGTP + Uridine => dGDP + H+ + UMP | cytosol | 2.7.1.48 | SA11_RS23855 or (SA11_RS07945 or WP_000806795.1) | -
URIK9: uridine kinase (dTTP:Uridine) | dTTP + Uridine => dTDP + H+ + UMP | cytosol | 2.7.1.48 | SA11_RS23855 or (SA11_RS07945 or WP_000806795.1) | -
YUMPS: yUMP synthetase | alpha-D-Ribose 5-phosphate + uracil <=> H2O + Pseudouridine 5-phosphate | cytosol | 4.2.1.70 | (SA11_RS09320 and SA11_RS18445) or (SA11_RS16470 and SA11_RS24380 and SA11_RS20230 and SA11_RS11245 and (SA11_RS21875 or WP_000079130.1) and SA11_RS16720) | -

Genes: 1265643.3.1248_5.peg, 1265643.3.951_4.peg, 1265643.3.952_1.peg, 1265643.3.282_19.peg, 1265643.3.3417_12.peg, 1265643.3.2107_6.peg, 1265643.3.2990_14.peg, 1265643.3.1591_13.peg, SA11_RS23855, WP_000132082.1, SA11_RS07945, WP_000806795.1, SA11_RS09320, SA11_RS18445, SA11_RS16470, SA11_RS24380, SA11_RS20230, SA11_RS11245, SA11_RS21875, WP_000079130.1, SA11_RS16720